Xenobiotics metabolism in Escherichia coli MS 119 7
Subsystem of AGORA2 Escherichia coli MS 119 7, a genome-scale metabolic model of Escherichia coli MS 119 7, version 2.01. It holds 36 reactions and 41 genes.

- 2-Aryl-2-methylmalonate + H+ <-> 2-Arylpropionate + CO2 in the cytosol. 2-Aryl-2-methylmalonate carboxy-lyase, encoded by HMPREF9346_RS19805 or WP_001283499.1.
- Aldophosphamide + H+ + NADH <-> Alcophosphamide + NAD+ in the cytosol. alcophosphamide:NAD+ oxidoreductase, encoded by HMPREF9346_RS04365 or HMPREF9346_RS19685 or HMPREF9346_RS22105 or WP_000855625.1 or WP_001406584.1 or HMPREF9346_RS17940 or HMPREF9346_RS15170.
- H2O + NAD+ + o-Formylbenzoic acid <-> 2 H+ + NADH + Phthalate in the cytosol. 2-carboxybenzaldehyde dehydrogenase, encoded by WP_000799956.1 or HMPREF9346_RS11830 or WP_001289162.1.
- Cyclohexylamine + H2O + O2 -> Cyclohexanone + Hydrogen peroxide + Ammonium in the cytosol. Cyclohexylamine:oxygen oxidoreductase (deaminating), encoded by WP_001094504.1 or HMPREF9346_RS20760.
- (1-Hydroxycyclohexan-1-yl)acetyl-CoA <-> Acetyl-CoA + Cyclohexanone + H+ in the cytosol. (1-Hydroxycyclohexan-1-yl)acetyl-CoA cyclohexanone-lyase, encoded by HMPREF9346_RS22235 or WP_001013499.1.
- cis-3-Chloro-2-propene-1-ol + NAD+ <-> cis-3-Chloroallyl aldehyde + H+ + NADH in the cytosol. cis-3-Chloro-2-propene-1-ol:NAD+ oxidoreductase, encoded by WP_001406584.1 or HMPREF9346_RS22105 or WP_000855625.1 or HMPREF9346_RS15170 or HMPREF9346_RS17940 or HMPREF9346_RS04365 or HMPREF9346_RS19685.
- Cephalosporin C + H2O <-> Acetate + Deacetylcephalosporin C + H+ in the cytosol. Cephalosporin-C acetylhdrolase, encoded by WP_001296987.1.
- 3,4-Dichloroaniline + Malonyl-CoA <-> N-(3,4-Dichlorophenyl)-malonamate + CoA in the cytosol. Malonyl-CoA:3,4-dichloroaniline N-malonyltransferase, encoded by WP_000187899.1 or HMPREF9346_RS04435.
- Dichloromethane + H2O <-> 2 Hydrochloric Acid + formaldehyde in the cytosol. Dichloromethane chloride-lyase (chloride-hydrolysing), encoded by HMPREF9346_RS09280 or HMPREF9346_RS16715 or WP_000281680.1.
- formaldehyde + Mycothiol + NAD+ <-> H+ + NADH + S-Formylmycothiol in the cytosol. formaldehyde:NAD+ oxidoreductase (mycothiol-formylating), encoded by WP_000799956.1 or HMPREF9346_RS11830 or WP_001289162.1.
- 5,6-Dihydro-5-fluorouracil + H2O <-> alpha-Fluoro-beta-ureidopropionic acid + H+ in the cytosol. 5,6-dihydro-5-fluorouracil amidohydrolase, encoded by HMPREF9346_RS18510.
- 5-Deoxy-5-fluorocytidine + H2O + H+ <-> 5-Deoxy-5-fluorouridine + Ammonium in the cytosol. 5-deoxy-5-fluorocytidine aminohydrolase, encoded by HMPREF9346_RS23045.
- H2O + N-Formimino-L-aspartate <-> N-Formyl-L-aspartate + Ammonium in the cytosol. N-Formimino-L-aspartate iminohydrolase, encoded by HMPREF9346_RS22980.
- 5-Fluorodeoxyuridine + ATP <-> 5-Fluorodeoxyuridine monophosphate + ADP in the cytosol. ATP:5-fluorodeoxyuridine 5-phosphotransferase, encoded by WP_001173673.1.
- 5-Fluorouridine + ATP <-> 5-Fluorouridine monophosphate + ADP in the cytosol. ATP:5-fluorouridine 5-phosphotransferase, encoded by HMPREF9346_RS21450 or WP_000808376.1.
- 5-Fluorouracil + H+ + 5-Phospho-alpha-D-ribose 1-diphosphate <-> 5-Fluorouridine monophosphate + Diphosphate in the cytosol. 5-fluorouridine monophosphate:diphosphate phospho-alpha-D-ribosyl-transferase, encoded by WP_000334220.1 or HMPREF9346_RS14375.
- ATP + Guanidinoethyl methyl phosphate <-> ADP + H+ + N-Phosphoguanidinoethyl methyl phosphate in the cytosol. ATP:guanidinoethyyl-methyl-phosphate phosphotransferase, encoded by WP_000529576.1 or HMPREF9346_RS20390.
- 4-Hydroxybenzoylformate + H+ <-> 4-Hydroxybenzaldehyde (iJN746) + CO2 in the cytosol. 4-Hydroxybenzoylformate carboxy-lyase, encoded by HMPREF9346_RS10090.
- Chloral Hydrate + H+ + NADH -> Trichloroethanol + H2O + NAD+ in the cytosol. Trichloroethanol:NAD+ Oxidoreductase (EC 1.1.1.1), encoded by HMPREF9346_RS04365 or HMPREF9346_RS19685 or WP_000855625.1 or HMPREF9346_RS22105 or WP_001406584.1 or HMPREF9346_RS17940 or HMPREF9346_RS15170.
- 2-Hydroxy-4-hydroxymethyl-benzaldehyde + H2O + NAD+ <-> 4-Hydroxymethylsalicylate + 2 H+ + NADH in the cytosol. 4-Hydroxymethylsalicylaldehyde: NAD+ Oxidoreductase, encoded by WP_001289162.1 or HMPREF9346_RS11830 or WP_000799956.1.
- 1-Hydroxy-2-naphthaldehyde + H2O + NAD+ <-> 1-Hydroxy-2-naphthoate + 2 H+ + NADH in the cytosol. 1-Hydroxy-2-naphthaldehyde: NAD+ Oxidoreductase, encoded by WP_000799956.1 or HMPREF9346_RS11830 or WP_001289162.1.
- 6-Oxo-2-hydroxycyclohexane-1-carboxyl-CoA + H2O <-> 3-Hydroxypimelyl-CoA + H+ in the cytosol. 2-hydroxy-6-oxocyclohexane-1-carbonyl-CoA hydrolase (decyclizing), encoded by HMPREF9346_RS12550 or HMPREF9346_RS22250.
- 4-Hydroxy-5-phenyltetrahydro-1,3-oxazin-2-one + NAD+ <-> 5-Phenyl-1,3-oxazinane-2,4-dione + H+ + NADH in the cytosol. 4-hydroxy-5-phenyltetrahydro-1,3-oxazin-2-one:NAD+ oxidoreductase, encoded by HMPREF9346_RS19685 or HMPREF9346_RS04365 or HMPREF9346_RS15170 or HMPREF9346_RS17940 or WP_001406584.1 or WP_000855625.1 or HMPREF9346_RS22105.
- 3-Isopropylbut-3-enoyl-CoA + H2O <-> 3-Isopropylbut-3-enoic acid + CoA + 2 H+ in the cytosol. 3-Isopropylbut-3-enoyl-CoA thioesterase, encoded by HMPREF9346_RS12550 or HMPREF9346_RS22250.
- 2-Oxocyclohexane-1-carbonyl-CoA + H2O <-> 2 H+ + Pimeloyl-CoA in the cytosol. 2-Ketocyclohexane-1-carboxyl-CoA Hydrolase, encoded by HMPREF9346_RS22250 or HMPREF9346_RS12550.
- ATP + Deoxy-5-methylcytidylate <-> 5-Methyldeoxycytidine diphosphate + ADP in the cytosol. ATP:5-methyldeoxycytidine-5-phosphate phosphotransferase, encoded by WP_000224573.1.
- H2O + 2-Hydroxy-3-methylbenzaldehyde + NAD+ <-> 3-Methylsalicylate + 2 H+ + NADH in the cytosol. 3-Methylsalicylaldehyde: NAD+ Oxidoreductase, encoded by WP_000799956.1 or HMPREF9346_RS11830 or WP_001289162.1.
- 1-Naphthaldehyde + H2O + NAD+ <-> alpha-Naphthoic acid + 2 H+ + NADH in the cytosol. 1-Naphthaldehyde: NAD+ Oxidoreductase, encoded by WP_001289162.1 or WP_000799956.1 or HMPREF9346_RS11830.
- 2-Naphthaldehyde + H2O + NAD+ <-> beta-Naphthoic acid + 2 H+ + NADH in the cytosol. 2-Naphthaldehyde: NAD+ Oxidoreductase, encoded by WP_000799956.1 or HMPREF9346_RS11830 or WP_001289162.1.
- H2O + Penicillin <-> H+ + Penicilloic acid in the cytosol. Penicillin hydrolase, encoded by HMPREF9346_RS18510.
- H2O + Pentanamide <-> Valeric Acid + Ammonium in the cytosol. Pentanamide amidohydrolase, encoded by WP_000511730.1 or WP_000129813.1.
- H2O + Penicillin G -> Benzylpenicilloic acid + H+ in the cytosol. Penicillin G Hydrolase, encoded by HMPREF9346_RS18510.
- 2-Phenyl-1,3-propanediol monocarbamate + NAD+ <-> 3-Carbamoyl-2-phenylpropionaldehyde + H+ + NADH in the cytosol. 2-phenyl-1,3-propanediol monocarbamate:NAD+ oxidoreductase, encoded by WP_001406584.1 or WP_000855625.1 or HMPREF9346_RS22105 or HMPREF9346_RS15170 or HMPREF9346_RS17940 or HMPREF9346_RS04365 or HMPREF9346_RS19685.
- NAD+ + trans-3-Chloro-2-propene-1-ol <-> H+ + NADH + trans-3-Chloroallyl aldehyde in the cytosol. trans-3-Chloro-2-propene-1-ol:NAD+ oxidoreductase, encoded by HMPREF9346_RS17940 or HMPREF9346_RS15170 or WP_000855625.1 or HMPREF9346_RS22105 or WP_001406584.1 or HMPREF9346_RS19685 or HMPREF9346_RS04365.
- 6-Thioinosine 5-monophosphate + H2O + NAD+ <-> 6-Thioxanthine 5-monophosphate + H+ + NADH in the cytosol. 6-thioinosine 5-monophosphate:NAD+ oxidoreductase, encoded by WP_001299507.1.
- ATP + Viomycin <-> ADP + H+ + O-Phosphoviomycin in the cytosol. ATP:viomycin O-phosphotransferase, encoded by HMPREF9346_RS08175 or WP_000002907.1.

Genes: HMPREF9346_RS19805, WP_001283499.1, HMPREF9346_RS04365, HMPREF9346_RS19685, HMPREF9346_RS22105, WP_000855625.1, WP_001406584.1, HMPREF9346_RS17940, HMPREF9346_RS15170, WP_000799956.1, HMPREF9346_RS11830, WP_001289162.1, WP_001094504.1, HMPREF9346_RS20760, WP_001296987.1, WP_000187899.1, HMPREF9346_RS04435, HMPREF9346_RS09280, HMPREF9346_RS16715, WP_000281680.1, HMPREF9346_RS18510, HMPREF9346_RS23045, HMPREF9346_RS22980, WP_001173673.1, HMPREF9346_RS21450, WP_000808376.1, WP_000334220.1, HMPREF9346_RS14375, WP_000529576.1, HMPREF9346_RS20390, HMPREF9346_RS10090, HMPREF9346_RS22235, WP_001013499.1, HMPREF9346_RS12550, HMPREF9346_RS22250, WP_000224573.1, WP_000511730.1, WP_000129813.1, WP_001299507.1, HMPREF9346_RS08175, WP_000002907.1